Aspartate and Asparagine metabolism in Lactococcus cremoris subsp. cremoris MG1363
Subsystem of MG1363_20190628_active_subnetwork (SystemsBioinformatics/ecmtool), a genome-scale metabolic model of Lactococcus cremoris subsp. cremoris MG1363. It holds 3 reactions and 3 genes.

1. L asparaginase, EC 3.5.1.1, 3.5.1.38, 3.5.5.4
   L_Asparagine + H2O => L_Aspartate + Ammonium  (cytosol)
   Genes: ansB

2. Aspartyl tRNA synthetase
   L_Aspartate + ATP + tRNA Asp => Diphosphate + L Aspartyl tRNA Asp + H + AMP  (cytosol)
   Genes: aspS

3. Asparaginyl tRNA synthetase, EC 6.1.1.22
   L_Asparagine + tRNA Asn + ATP => Diphosphate + L Asparaginyl tRNA Asn + H + AMP  (cytosol)
   Genes: asnS

Genes: ansB, aspS, asnS